# Phenylalanine metabolism - Streptococcus suis BM407 (serotype 2)
KEGG pathway ssb00360
Organism: Streptococcus suis BM407 (serotype 2) (Prokaryotes > Bacteria > Bacilli > Streptococcus)
Genes are placed on KEGG's reference pathway by orthology. The organism may not use every step.
Only part of this genome's gene assignments is listed here.
Class: Metabolism > Amino acid metabolism

Reactions
  Phenylpyruvate <=> L-Phenylalanine. L-Phenylalanine + 2-Oxoglutarate <=> Phenylpyruvate + L-Glutamate (R00694, EC 2.6.1.9). Catalysed by histidinol-phosphate aminotransferase: hisC (SSUBM407_1070).
  2-Phenylacetamide => Phenylacetic acid. 2-Phenylacetamide + H2O <=> Phenylacetic acid + Ammonia (R02540, EC 3.5.1.4). Catalysed by amidase: SSUBM407_0274.
